Arachidonic acid metabolism in Homo sapiens
Subsystem of Aedes_orthofinder_Recon3D (natJimenez/eukaryo_methods), a genome-scale metabolic model of Homo sapiens. It holds 9 reactions and 4 genes.
The model file names no subsystems; reactions are grouped by the subsystem or pathway that their identifiers have in BiGG, VMH, KEGG or MetaCyc, so a group may be only a fragment of its pathway.

- 5-Hydroperoxy-6-trans-8,11,14-cis-eicosatetraenoate + 2 Reduced glutathione → 5(S)-HETE + Oxidized glutathione + H2O in the cytosol. Glutathione Peroxidase, encoded by (5571409) or (5570587).
- Leukotriene B4(1-) + Nicotinamide adenine dinucleotide phosphate ⇌ 5-oxo-12(S)-hydroxy-eicosa-6E,8Z,10E,14Z-tetraenoate + H+ + Nicotinamide adenine dinucleotide phosphate - reduced in the mitochondria. Carbonyl Reductase (NADPH), encoded by 5567637. MetaNetX MNXR103916.
- Arachidonic acid + H+ + Nicotinamide adenine dinucleotide phosphate - reduced + O2 → 5,6-EET + H2O + Nicotinamide adenine dinucleotide phosphate in the cytosol. Unspecific Monooxygenase, encoded by 5565588.
- Arachidonic acid + H+ + Nicotinamide adenine dinucleotide phosphate - reduced + O2 → 8,9-EET + H2O + Nicotinamide adenine dinucleotide phosphate in the cytosol. Unspecific Monooxygenase, encoded by 5565588.
- Arachidonic acid + H+ + Nicotinamide adenine dinucleotide phosphate - reduced + O2 → 11,12-EET + H2O + Nicotinamide adenine dinucleotide phosphate in the cytosol. HMR 0950, encoded by 5565588.
- Arachidonic acid + H+ + Nicotinamide adenine dinucleotide phosphate - reduced + O2 → 14,15-EET + H2O + Nicotinamide adenine dinucleotide phosphate in the cytosol. HMR 0954, encoded by 5565588.
- 5-Hydroperoxy-6-trans-8,11,14-cis-eicosatetraenoate + 2 Reduced glutathione → 5(S)-HETE + Oxidized glutathione + H2O in the mitochondria. Glutathione Peroxidase, encoded by (5571409) or (5570587).
- 5(S)-HETE + Nicotinamide adenine dinucleotide phosphate ⇌ 5-oxo-(6E,8Z,11Z,14Z)-eicosatetraenoic acid + H+ + Nicotinamide adenine dinucleotide phosphate - reduced in the mitochondria. Carbonyl Reductase (NADPH), encoded by 5567637. MetaNetX MNXR143347.
- 5,12-Dihydroxy-6,8,10,14-Eicosatetraenoic Acid + Nicotinamide adenine dinucleotide phosphate ⇌ 5-oxo-(6E,8Z,11Z,14Z)-eicosatetraenoic acid + H+ + Nicotinamide adenine dinucleotide phosphate - reduced in the cytosol. Carbonyl Reductase (NADPH), encoded by 5567637.